One subsystem of TRUNC_100 (petemeng/metagenomics-best-practices), a genome-scale metabolic model of an organism or community that the file does not name: 59 reactions and 10 genes.

1. 6-Carboxyhexanoyl-CoA:L-alanine C-carboxyhexanoyltransferase (decarboxylating), EC 2.3.1.47
   H+ + L-Alanine + Pimeloyl-CoA -> CO2 + CoA + 8-Amino-7-oxononanoate  (cytosol)
   Genes: TRUNC_100__k141_22112_26 or TRUNC_100__k141_45374_25 or TRUNC_100__k141_50134_137

2. Dodecanoyl-[acyl-carrier protein]:malonyl-CoA C-acyltransferase(decarboxylating, oxoacyl- and enoyl-reducing), EC 2.3.1.85, 2.3.1.86
   H+ + NADH + (2E)-Dodecenoyl-[acp] -> NAD + Dodecanoyl-ACP  (cytosol)
   Genes: TRUNC_100__k141_30242_2 or TRUNC_100__k141_31794_20 or TRUNC_100__k141_42102_23 or TRUNC_100__k141_45374_28 or TRUNC_100__k141_56029_38

3. (3R)-3-Hydroxybutanoyl-[acyl-carrier-protein] hydro-lyase, EC 4.2.1.59
   (R)-3-Hydroxybutanoyl-[acyl-carrier protein] -> H2O + But-2-enoyl-[acyl-carrier protein]  (cytosol)
   Genes: TRUNC_100__k141_38121_33

4. Butyryl-[acyl-carrier protein]:malonyl-CoA C-acyltransferase(decarboxylating, oxoacyl- and enoyl-reducing), EC 2.3.1.85, 2.3.1.86
   H+ + NADH + But-2-enoyl-[acyl-carrier protein] -> NAD + Butyryl-ACP  (cytosol)
   Genes: TRUNC_100__k141_30242_2 or TRUNC_100__k141_31794_20 or TRUNC_100__k141_42102_23 or TRUNC_100__k141_45374_28 or TRUNC_100__k141_56029_38

5. 3-hydroxyacyl-[acyl-carrier-protein] dehydratase (n-C4:0), EC 4.2.1.59
   (R)-3-Hydroxyacyl-[acyl-carrier protein] <-> H2O + But-2-enoyl-[acyl-carrier protein]  (cytosol)
   Genes: TRUNC_100__k141_38121_33

6. (3R)-3-Hydroxybutanoyl-[acyl-carrier-protein] hydro-lyase, EC 2.3.1.85, 2.3.1.86
   D-3-Hydroxyhexanoyl-[acp] <-> H2O + (2E)-Hexenoyl-[acp]  (cytosol)
   Genes: TRUNC_100__k141_30242_2 or TRUNC_100__k141_31794_20 or TRUNC_100__k141_38121_33 or TRUNC_100__k141_45374_28 or TRUNC_100__k141_56029_38

7. Hexanoyl-[acyl-carrier protein]:malonyl-CoA C-acyltransferase(decarboxylating, oxoacyl- and enoyl-reducing), EC 2.3.1.85, 2.3.1.86
   H+ + NADH + (2E)-Hexenoyl-[acp] -> NAD + Hexanoyl-ACP  (cytosol)
   Genes: TRUNC_100__k141_30242_2 or TRUNC_100__k141_31794_20 or TRUNC_100__k141_42102_23 or TRUNC_100__k141_45374_28 or TRUNC_100__k141_56029_38

8. (3R)-3-Hydroxypalmitoyl-[acyl-carrier-protein] hydro-lyase, EC 2.3.1.85, 2.3.1.86
   R-3-hydroxypalmitoyl-acyl-carrierprotein- <-> H2O + (2E)-Hexadecenoyl-[acp]  (cytosol)
   Genes: TRUNC_100__k141_30242_2 or TRUNC_100__k141_31794_20 or TRUNC_100__k141_38121_33 or TRUNC_100__k141_45374_28 or TRUNC_100__k141_56029_38

9. Hexadecanoyl-[acyl-carrier protein]:malonyl-CoA C-acyltransferase(decarboxylating, oxoacyl- and enoyl-reducing), EC 2.3.1.85, 2.3.1.86
   H+ + NADH + (2E)-Hexadecenoyl-[acp] -> NAD + hexadecanoyl-acp  (cytosol)
   Genes: TRUNC_100__k141_30242_2 or TRUNC_100__k141_31794_20 or TRUNC_100__k141_42102_23 or TRUNC_100__k141_45374_28 or TRUNC_100__k141_56029_38

10. trans hexadecenoyl-[acp] reductase, EC 1.3.1.9
   H+ + NADH + (2E)-Hexadecenoyl-[acp] -> NAD + Palmitoyl-ACP  (cytosol)
   Genes: TRUNC_100__k141_42102_23

11. (3R)-3-Hydroxybutanoyl-[acyl-carrier-protein] hydro-lyase, EC 2.3.1.85, 2.3.1.86
   (R)-3-Hydroxyoctanoyl-[acyl-carrier protein] -> H2O + (2E)-Octenoyl-[acp]  (cytosol)
   Genes: TRUNC_100__k141_30242_2 or TRUNC_100__k141_31794_20 or TRUNC_100__k141_38121_33 or TRUNC_100__k141_45374_28 or TRUNC_100__k141_56029_38

12. Octanoyl-[acyl-carrier protein]:malonyl-CoA C-acyltransferase(decarboxylating, oxoacyl- and enoyl-reducing), EC 2.3.1.85, 2.3.1.86
   H+ + NADH + (2E)-Octenoyl-[acp] -> NAD + Octanoyl-ACP  (cytosol)
   Genes: TRUNC_100__k141_30242_2 or TRUNC_100__k141_31794_20 or TRUNC_100__k141_42102_23 or TRUNC_100__k141_45374_28 or TRUNC_100__k141_56029_38

13. (3R)-3-Hydroxypalmitoyl-[acyl-carrier-protein] hydro-lyase, EC 2.3.1.85, 2.3.1.86
   HMA <-> H2O + (2E)-Tetradecenoyl-[acp]  (cytosol)
   Genes: TRUNC_100__k141_30242_2 or TRUNC_100__k141_31794_20 or TRUNC_100__k141_38121_33 or TRUNC_100__k141_45374_28 or TRUNC_100__k141_56029_38

14. Tetradecanoyl-[acyl-carrier protein]:malonyl-CoA C-acyltransferase(decarboxylating, oxoacyl- and enoyl-reducing), EC 2.3.1.85, 2.3.1.86
   H+ + NADH + (2E)-Tetradecenoyl-[acp] -> NAD + Myristoyl-ACP  (cytosol)
   Genes: TRUNC_100__k141_30242_2 or TRUNC_100__k141_31794_20 or TRUNC_100__k141_42102_23 or TRUNC_100__k141_45374_28 or TRUNC_100__k141_56029_38

15. (3R)-3-Hydroxypalmitoyl-[acyl-carrier-protein]:NADP+ oxidoreductase, EC 2.3.1.85, 2.3.1.86
   NADP + R-3-hydroxypalmitoyl-acyl-carrierprotein- <-> H+ + NADPH + 3-oxohexadecanoyl-acp  (cytosol)
   Genes: TRUNC_100__k141_30242_2 or TRUNC_100__k141_31794_20 or TRUNC_100__k141_45374_17 or TRUNC_100__k141_45374_28 or TRUNC_100__k141_56029_38

16. (3R)-3-Hydroxyhexanoyl-[acyl-carrier-protein]:NADP+ oxidoreductase, EC 2.3.1.85, 2.3.1.86
   NADP + D-3-Hydroxyhexanoyl-[acp] <-> H+ + NADPH + 3-Oxohexanoyl-[acp]  (cytosol)
   Genes: TRUNC_100__k141_30242_2 or TRUNC_100__k141_31794_20 or TRUNC_100__k141_45374_17 or TRUNC_100__k141_45374_28 or TRUNC_100__k141_56029_38

17. (3R)-3-Hydroxydecanoyl-[acyl-carrier-protein]:NADP+ oxidoreductase, EC 2.3.1.85, 2.3.1.86
   H+ + NADPH + 3-oxodecanoyl-acp -> NADP + (R)-3-Hydroxydecanoyl-[acyl-carrier protein]  (cytosol)
   Genes: TRUNC_100__k141_30242_2 or TRUNC_100__k141_31794_20 or TRUNC_100__k141_45374_17 or TRUNC_100__k141_45374_28 or TRUNC_100__k141_56029_38

18. (3R)-3-Hydroxybutanoyl-[acyl-carrier-protein] hydro-lyase, EC 2.3.1.85, 2.3.1.86
   (R)-3-Hydroxydecanoyl-[acyl-carrier protein] <-> H2O + (2E)-Decenoyl-[acp]  (cytosol)
   Genes: TRUNC_100__k141_30242_2 or TRUNC_100__k141_31794_20 or TRUNC_100__k141_38121_33 or TRUNC_100__k141_45374_28 or TRUNC_100__k141_56029_38

19. Decanoyl-[acyl-carrier protein]:malonyl-CoA C-acyltransferase(decarboxylating, oxoacyl- and enoyl-reducing), EC 2.3.1.85, 2.3.1.86
   H+ + NADH + (2E)-Decenoyl-[acp] -> NAD + Decanoyl-ACP  (cytosol)
   Genes: TRUNC_100__k141_30242_2 or TRUNC_100__k141_31794_20 or TRUNC_100__k141_42102_23 or TRUNC_100__k141_45374_28 or TRUNC_100__k141_56029_38

20. (3R)-3-Hydroxybutanoyl-[acyl-carrier protein]:NADP+ oxidoreductase, EC 2.3.1.85, 2.3.1.86
   NADP + (R)-3-Hydroxybutanoyl-[acyl-carrier protein] <-> H+ + NADPH + Acetoacetyl-ACP  (cytosol)
   Genes: TRUNC_100__k141_30242_2 or TRUNC_100__k141_31794_20 or TRUNC_100__k141_45374_17 or TRUNC_100__k141_45374_28 or TRUNC_100__k141_56029_38

21. (3R)-3-Hydroxydodecanoyl-[acyl-carrier-protein]:NADP+ oxidoreductase, EC 2.3.1.85, 2.3.1.86
   NADP + D-3-Hydroxydodecanoyl-[acp] <-> H+ + NADPH + 3-oxododecanoyl-acp  (cytosol)
   Genes: TRUNC_100__k141_30242_2 or TRUNC_100__k141_31794_20 or TRUNC_100__k141_45374_17 or TRUNC_100__k141_45374_28 or TRUNC_100__k141_56029_38

22. (3R)-3-Hydroxyoctanoyl-[acyl-carrier-protein]:NADP+ oxidoreductase, EC 2.3.1.85, 2.3.1.86
   NADP + (R)-3-Hydroxyoctanoyl-[acyl-carrier protein] <-> H+ + NADPH + 3-oxooctanoyl-acp  (cytosol)
   Genes: TRUNC_100__k141_30242_2 or TRUNC_100__k141_31794_20 or TRUNC_100__k141_45374_17 or TRUNC_100__k141_45374_28 or TRUNC_100__k141_56029_38

23. (3R)-3-Hydroxytetradecanoyl-[acyl-carrier-protein]:NADP+ oxidoreductase, EC 2.3.1.85, 2.3.1.86
   NADP + HMA <-> H+ + NADPH + 3-oxotetradecanoyl-acp  (cytosol)
   Genes: TRUNC_100__k141_30242_2 or TRUNC_100__k141_31794_20 or TRUNC_100__k141_45374_17 or TRUNC_100__k141_45374_28 or TRUNC_100__k141_56029_38

24. 4-methyl-3-oxo-hexanoyl-ACP:NADP+ oxidoreductase, EC 1.1.1.100
   H+ + NADPH + 4-methyl-3-oxo-hexanoyl-ACP <-> NADP + 4-methyl-3-hydroxy-hexanoyl-ACP  (cytosol)
   Genes: TRUNC_100__k141_45374_17

25. 6-methyl-3-oxo-octanoyl-ACP:NADP+ oxidoreductase, EC 1.1.1.100
   H+ + NADPH + 6-methyl-3-oxo-octanoyl-ACP <-> NADP + 6-methyl-3-hydroxy-octanoyl-ACP  (cytosol)
   Genes: TRUNC_100__k141_45374_17

26. 8-methyl-3-oxo-decanoyl-ACP:NADP+ oxidoreductase, EC 1.1.1.100
   H+ + NADPH + 8-methyl-3-oxo-decanoyl-ACP <-> NADP + 8-methyl-3-hydroxy-decanoyl-ACP  (cytosol)
   Genes: TRUNC_100__k141_45374_17

27. 10-methyl-3-oxo-dodecanoyl-ACP:NADP+ oxidoreductase, EC 1.1.1.100
   H+ + NADPH + 10-methyl-3-oxo-dodecanoyl-ACP <-> NADP + 10-methyl-3-hydroxy-dodecanoyl-ACP  (cytosol)
   Genes: TRUNC_100__k141_45374_17

28. 12-methyl-3-oxo-tetra-decanoyl-ACP:NADP+ oxidoreductase, EC 1.1.1.100
   H+ + NADPH + 12-methyl-3-oxo-tetra-decanoyl-ACP <-> NADP + 12-methyl-3-hydroxy-tetra-decanoyl-ACP  (cytosol)
   Genes: TRUNC_100__k141_45374_17

29. 14-methyl-3-oxo-hexa-decanoyl-ACP:NADP+ oxidoreductase, EC 1.1.1.100
   H+ + NADPH + 14-methyl-3-oxo-hexa-decanoyl-ACP <-> NADP + 14-methyl-3-hydroxy-hexa-decanoyl-ACP  (cytosol)
   Genes: TRUNC_100__k141_45374_17

30. 5-methyl-3-oxo-hexanoyl-ACP:NADP+ oxidoreductase, EC 1.1.1.100
   H+ + NADPH + 5-methyl-3-oxo-hexanoyl-ACP <-> NADP + 5-methyl-3-hydroxy-hexanoyl-ACP  (cytosol)
   Genes: TRUNC_100__k141_45374_17

31. 7-methyl-3-oxo-octanoyl-ACP:NADP+ oxidoreductase, EC 1.1.1.100
   H+ + NADPH + 7-methyl-3-oxo-octanoyl-ACP <-> NADP + 7-methyl-3-hydroxy-octanoyl-ACP  (cytosol)
   Genes: TRUNC_100__k141_45374_17

32. 9-methyl-3-oxo-decanoyl-ACP:NADP+ oxidoreductase, EC 1.1.1.100
   H+ + NADPH + 9-methyl-3-oxo-decanoyl-ACP <-> NADP + 9-methyl-3-hydroxy-decanoyl-ACP  (cytosol)
   Genes: TRUNC_100__k141_45374_17

33. 11-methyl-3-oxo-dodecanoyl-ACP:NADP+ oxidoreductase, EC 1.1.1.100
   H+ + NADPH + 11-methyl-3-oxo-dodecanoyl-ACP <-> NADP + 11-methyl-3-hydroxy-dodecanoyl-ACP  (cytosol)
   Genes: TRUNC_100__k141_45374_17

34. 13-methyl-3-oxo-tetra-decanoyl-ACP:NADP+ oxidoreductase, EC 1.1.1.100
   H+ + NADPH + 13-methyl-3-oxo-tetra-decanoyl-ACP <-> NADP + 13-methyl-3-hydroxy-tetra-decanoyl-ACP  (cytosol)
   Genes: TRUNC_100__k141_45374_17

35. 15-methyl-3-oxo-hexa-decanoyl-ACP:NADP+ oxidoreductase, EC 1.1.1.100
   H+ + NADPH + 15-methyl-3-oxo-hexa-decanoyl-ACP <-> NADP + 15-methyl-3-hydroxy-hexa-decanoyl-ACP  (cytosol)
   Genes: TRUNC_100__k141_45374_17

36. 4-methyl-3-oxo-pentanoyl-ACP:NADP+ oxidoreductase, EC 1.1.1.100
   H+ + NADPH + 4-methyl-3-oxo-pentanoyl-ACP <-> NADP + 4-methyl-3-hydroxy-pentanoyl-ACP  (cytosol)
   Genes: TRUNC_100__k141_45374_17

37. 6-methyl-3-oxo-heptanoyl-ACP:NADP+ oxidoreductase, EC 1.1.1.100
   H+ + NADPH + 6-methyl-3-oxo-heptanoyl-ACP <-> NADP + 6-methyl-3-hydroxy-heptanoyl-ACP  (cytosol)
   Genes: TRUNC_100__k141_45374_17

38. 8-methyl-3-oxo-nonanoyl-ACP:NADP+ oxidoreductase, EC 1.1.1.100
   H+ + NADPH + 8-methyl-3-oxo-nonanoyl-ACP <-> NADP + 8-methyl-3-hydroxy-nonanoyl-ACP  (cytosol)
   Genes: TRUNC_100__k141_45374_17

39. 10-methyl-3-oxo-undecanoyl-ACP:NADP+ oxidoreductase, EC 1.1.1.100
   H+ + NADPH + 10-methyl-3-oxo-undecanoyl-ACP <-> NADP + 10-methyl-3-hydroxy-undecanoyl-ACP  (cytosol)
   Genes: TRUNC_100__k141_45374_17

40. 12-methyl-3-oxo-tridecanoyl-ACP:NADP+ oxidoreductase, EC 1.1.1.100
   H+ + NADPH + 12-methyl-3-oxo-tridecanoyl-ACP <-> NADP + 12-methyl-3-hydroxy-tridecanoyl-ACP  (cytosol)
   Genes: TRUNC_100__k141_45374_17

41. 14-methyl-3-oxo-pentadecanoyl-ACP:NADP+ oxidoreductase, EC 1.1.1.100
   H+ + NADPH + 14-methyl-3-oxo-pentadecanoyl-ACP <-> NADP + 14-methyl-3-hydroxy-pentadecanoyl-ACP  (cytosol)
   Genes: TRUNC_100__k141_45374_17

42. 3-Hydroxyoctodecanoyl-ACP:NADP+ oxidoreductase, EC 1.1.1.100
   H+ + NADPH + 3-Oxooctodecanoyl-ACP <-> NADP + 3-Hydroxyoctodecanoyl-ACP  (cytosol)
   Genes: TRUNC_100__k141_45374_17

43. acyl-[acyl-carrier-protein]:NAD+ oxidoreductase, EC 1.3.1.9
   H+ + NADH + trans-2,3-Dehydroacyl-[acyl-carrier protein] -> NAD + Acyl-[acyl-carrier protein]  (cytosol)
   Genes: TRUNC_100__k141_42102_23

44. (3R)-3-Hydroxypalmitoyl-[acyl-carrier protein] hydro-lyase, EC 4.2.1.59
   R-3-hydroxypalmitoyl-acyl-carrierprotein- <-> H2O + 2-Hexadecenoyl-[acyl-carrier protein]  (cytosol)
   Genes: TRUNC_100__k141_38121_33

45. rxn07579, EC 1.3.1.9
   H+ + NADH + (2E)-Octadecenoyl-[acp] -> NAD + Stearoyl-[acyl-carrier protein]  (cytosol)
   Genes: TRUNC_100__k141_42102_23

46. 3-oxoacyl-[acyl-carrier-protein] reductase (n-C12:1), EC 1.1.1.100
   H+ + NADPH + 3-oxo-cis-dodec-5-enoyl-[acyl-carrier protein] <-> NADP + (R)-3-hydroxy-cis-dodec-5-enoyl-[acyl-carrier protein]  (cytosol)
   Genes: TRUNC_100__k141_45374_17

47. 3-hydroxyacyl-[acyl-carrier-protein] dehydratase (n-C12:1), EC 4.2.1.59
   (R)-3-hydroxy-cis-dodec-5-enoyl-[acyl-carrier protein] -> H2O + trans-3-cis-5-dodecenoyl-[acyl-carrier protein]  (cytosol)
   Genes: TRUNC_100__k141_38121_33

48. enoyl-[acyl-carrier-protein] reductase (NADH) (n-C12:1), EC 1.3.1.9
   H+ + NADH + trans-3-cis-5-dodecenoyl-[acyl-carrier protein] <-> NAD + cis-dodec-5-enoyl-[acyl-carrier protein]  (cytosol)
   Genes: TRUNC_100__k141_42102_23

49. 3-oxoacyl-[acyl-carrier-protein] reductase (n-C14:1), EC 1.1.1.100
   H+ + NADPH + 3-oxo-cis-myristol-7-eoyl-[acyl-carrier protein] <-> NADP + (R)-3-hydroxy-cis-myristol-7-eoyl-[acyl-carrier protein]  (cytosol)
   Genes: TRUNC_100__k141_45374_17

50. 3-hydroxyacyl-[acyl-carrier-protein] dehydratase (n-C14:1), EC 4.2.1.59
   (R)-3-hydroxy-cis-myristol-7-eoyl-[acyl-carrier protein] -> H2O + trans-3-cis-7-myristoleoyl-[acyl-carrier protein]  (cytosol)
   Genes: TRUNC_100__k141_38121_33

51. enoyl-[acyl-carrier-protein] reductase (NADH) (n-C14:1), EC 1.3.1.9
   H+ + NADH + trans-3-cis-7-myristoleoyl-[acyl-carrier protein] <-> NAD + Tetradecenoyl-ACP  (cytosol)
   Genes: TRUNC_100__k141_42102_23

52. 3-oxoacyl-[acyl-carrier-protein] reductase (n-C16:1), EC 1.1.1.100
   H+ + NADPH + 3-oxo-cis-palm-9-eoyl-[acyl-carrier protein] <-> NADP + (R)-3-hydroxy-cis-palm-9-eoyl-[acyl-carrier protein]  (cytosol)
   Genes: TRUNC_100__k141_45374_17

53. 3-hydroxyacyl-[acyl-carrier-protein] dehydratase (n-C16:1), EC 4.2.1.59
   (R)-3-hydroxy-cis-palm-9-eoyl-[acyl-carrier protein] -> H2O + trans-3-cis-9-palmitoleoyl-[acyl-carrier protein]  (cytosol)
   Genes: TRUNC_100__k141_38121_33

54. enoyl-[acyl-carrier-protein] reductase (NADH) (n-C16:1), EC 1.3.1.9
   H+ + NADH + trans-3-cis-9-palmitoleoyl-[acyl-carrier protein] <-> NAD + Hexadecenoyl-ACP  (cytosol)
   Genes: TRUNC_100__k141_42102_23

55. 3-oxoacyl-[acyl-carrier-protein] reductase (n-C18:0), EC 1.1.1.100
   H+ + NADPH + 3-Oxooctadecanoyl-[acyl-carrier protein] <-> NADP + R-3-Hydroxyoctadecanoyl-acyl-carrierprotein-  (cytosol)
   Genes: TRUNC_100__k141_45374_17

56. 3-hydroxyacyl-[acyl-carrier-protein] dehydratase (n-C18:0), EC 4.2.1.59
   R-3-Hydroxyoctadecanoyl-acyl-carrierprotein- -> H2O + trans-octadec-2-enoyl-[acyl-carrier protein]  (cytosol)
   Genes: TRUNC_100__k141_38121_33

57. 3-oxoacyl-[acyl-carrier-protein] reductase (n-C18:1), EC 1.1.1.100
   H+ + NADPH + 3-oxo-cis-vacc-11-enoyl-[acyl-carrier protein] <-> NADP + (R)-3-hydroxy-cis-vacc-11-enoyl-[acyl-carrier protein]  (cytosol)
   Genes: TRUNC_100__k141_45374_17

58. 3-hydroxyacyl-[acyl-carrier-protein] dehydratase (n-C18:1), EC 4.2.1.59
   (R)-3-hydroxy-cis-vacc-11-enoyl-[acyl-carrier protein] -> H2O + trans-3-cis-11-vacceoyl-[acyl-carrier protein]  (cytosol)
   Genes: TRUNC_100__k141_38121_33

59. enoyl-[acyl-carrier-protein] reductase (NADH) (n-C18:1), EC 1.3.1.9
   H+ + NADH + trans-3-cis-11-vacceoyl-[acyl-carrier protein] <-> NAD + Octadecenoyl-ACP  (cytosol)
   Genes: TRUNC_100__k141_42102_23

Subsystem: 8-amino-7-oxononanoate biosynthesis IV